One subsystem of Lactobacillus johnsonii strain UMNLJ22 (Tjmoutinho/Lactobacillus), a genome-scale metabolic model of Lactobacillus johnsonii: 3 reactions and 3 genes.
The model file names no subsystems; reactions are grouped by the subsystem or pathway that their identifiers have in BiGG, VMH, KEGG or MetaCyc, so a group may be only a fragment of its pathway.

1. L-cysteinylglycine dipeptidase, EC 3.4.11.1, 3.4.11.2, 3.4.11.23
   H2O + Cys-Gly <-> Glycine + L-Cysteine  (cytosol)
   Genes: 33959_._306_._peg_._1118 or 33959_._306_._peg_._1174

2. glutathione gamma-glutamylaminopeptidase, EC 2.3.2.2, 3.4.19.13
   L-Glutamate + Cys-Gly -> H2O + GSH  (cytosol)

3. Thiosulfate:thiol sulfurtransferase, EC 2.8.1.3
   2 GSH + H2S2O3 <-> H+ + Sulfite + Oxidized glutathione + H2S  (cytosol)
   Genes: 33959_._306_._peg_._1675

Subsystem: Glutathione metabolism